# Cardiolipin Biosynthesis CL(i-14:0/18:2(9Z,11Z)/18:2(9Z,11Z)/i-24:0) (SMP0702738)

Organism: Rattus norvegicus
Category: Metabolite Pathway / Metabolic
Propagated by homology from SMP0242250

## Description
Cardiolipin (CL) is an important component of the inner mitochondrial membrane where it constitutes about 20% of the total lipid composition. It is essential for the optimal function of numerous enzymes that are involved in mitochondrial energy metabolism (Wikipedia). Cardiolipin biosynthesis occurs mainly in the mitochondria, but there also exists an alternative synthesis route for CDP-diacylglycerol that takes place in the endoplasmic reticulum. This second route may supplement this pathway. All membrane-localized enzymes are coloured dark green in the image. First, dihydroxyacetone phosphate (or glycerone phosphate) from glycolysis is used by the cytosolic enzyme glycerol-3-phosphate dehydrogenase [NAD(+)] to synthesize sn-glycerol 3-phosphate. Second, the mitochondrial outer membrane enzyme glycerol-3-phosphate acyltransferase esterifies an acyl-group to the sn-1 position of sn-glycerol 3-phosphate to form 1-acyl-sn-glycerol 3-phosphate (lysophosphatidic acid or LPA). Third, the enzyme 1-acyl-sn-glycerol-3-phosphate acyltransferase converts LPA into phosphatidic acid (PA or 1,2-diacyl-sn-glycerol 3-phosphate) by esterifying an acyl-group to the sn-2 position of the glycerol backbone. PA is then transferred to the inner mitochondrial membrane to continue cardiolipin synthesis. Fourth, magnesium-dependent phosphatidate cytidylyltransferase catalyzes the conversion of PA into CDP-diacylglycerol. Fifth, CDP-diacylglycerol--glycerol-3-phosphate 3-phosphatidyltransferase synthesizes phosphatidylglycerophosphate (PGP). Sixth, phosphatidylglycerophosphatase and protein-tyrosine phosphatase dephosphorylates PGP to form phosphatidylglycerol (PG). Last, cardiolipin synthase catalyzes the synthesis of cardiolipin by transferring a phosphatidyl group from a second CDP-diacylglycerol to PG. It requires a divalent metal cation cofactor.

## References
PMID 15057822, PMID 22673903, PMID 15489334, PMID 15632090